gamma-resorcylate degradation II in an organism or community that the file does not name
Subsystem of ecoli_k12-draft (kshitijtandon/fisabio-gapseq-workshop), a genome-scale metabolic model of an organism or community that the file does not name. It holds 3 reactions and 8 genes.

1. 3-oxoadipate:NAD+ oxidoreductase, EC 1.3.1.32
   H+ + NADH + Maleylacetate => NAD + 3-Oxoadipate  (cytosol)
   Genes: NP_414846.1 or NP_415816.1 or NP_415903.4 or NP_415933.1 or NP_415961.1 or NP_416042.2 or NP_417147.1 or NP_418045.4

2. 3-oxoadipate:NADP+ oxidoreductase, EC 1.3.1.32
   H+ + NADPH + Maleylacetate => NADP + 3-Oxoadipate  (cytosol)
   Genes: NP_414846.1 or NP_415816.1 or NP_415903.4 or NP_415933.1 or NP_415961.1 or NP_416042.2 or NP_417147.1 or NP_418045.4

3. maleylacetate reductase, EC 1.3.1.32
   H+ + NADH + 5-Methylmaleylacetate => NAD + 2-Methyl-3-oxoadipate  (cytosol)
   Genes: NP_414846.1 or NP_415816.1 or NP_415903.4 or NP_415933.1 or NP_415961.1 or NP_416042.2 or NP_417147.1 or NP_418045.4